2702.468 (emmamglass/bacterialvaginosis_interactions): Aminobenzoate degradation
Organism: Gardnerella vaginalis
3 reactions and 3 genes.
The model file names no subsystems; reactions are grouped by the subsystem or pathway that their identifiers have in BiGG, VMH, KEGG or MetaCyc, so a group may be only a fragment of its pathway.
Gene identifiers with a prefix, such as lagg:B0E33_10030, appear to be sequence matches in KEGG and can belong to other species.

1. Acylamide aminohydrolase, EC 3.5.1.4
   Benzamide + H2O -> Benzoate + NH3  (cytosol)
   Genes: lagg:B0E33_10030 or vei:Veis_0353

2. nitrosobenzene:NADP+ oxidoreductase, EC 1.7.1.-
   Nitrobenzol + NADPH + H+ <-> Nitrosobenzene + H2O + NADP  (cytosol)
   Genes: ag:AAK26512

3. hydroxylaminobenzene:NADP+ oxidoreductase, EC 1.7.1.-
   NADPH + H+ + Nitrosobenzene <-> N-Hydroxyarylamine + NADP  (cytosol)
   Genes: ag:AAK26512

Genes: lagg:B0E33_10030, vei:Veis_0353, ag:AAK26512